Alanine, aspartate and glutamate metabolism in an organism or community that the file does not name
Subsystem of Model Exported from COBRA Toolbox (emilpaulitz/PCM), a genome-scale metabolic model of an organism or community that the file does not name. It holds 40 reactions and 16 genes.

- adenylo-succinate => Adenosine 5-monophosphate + Fumarate in the chloroplast. N6-(1,2-dicarboxyethyl)AMP AMP-lyase (fumarate-forming) (EC 4.3.2.2), encoded by ATBla_1_1G41400.
- L-Arginine + 2 H+, proton + Fumarate => N-(L-Arginino)succinate in the chloroplast. 2-(Nomega-L-arginino)succinate arginine-lyase (fumarate-forming) (reversible) (EC 4.3.2.1), encoded by ATBla_1_5G19280.
- N-(L-Arginino)succinate => L-Arginine + 2 H+, proton + Fumarate in the chloroplast. 2-(Nomega-L-arginino)succinate arginine-lyase (fumarate-forming) (EC 4.3.2.1), encoded by ATBla_1_5G19280.
- Nicotinamide adenine dinucleotide - reduced + alpha-Ketoglutarate, 2-Oxoglutarate + Glutamine + H+, proton => 2 Glutamate + Nicotinamide adenine dinucleotide in the chloroplast. L-glutamate:NAD+ oxidoreductase (transaminating) (EC 1.4.1.14), encoded by ATBla_1_5G52220.
- H2O, water + Glutamate + Nicotinamide adenine dinucleotide => Nicotinamide adenine dinucleotide - reduced + alpha-Ketoglutarate, 2-Oxoglutarate + H+, proton + Ammonia in the chloroplast. L-glutamate:NAD+ oxidoreductase (deaminating), encoded by ATBla_1_5G52220. Imported from aragem model, gpr from Uniprot
- Nicotinamide adenine dinucleotide phosphate - reduced + alpha-Ketoglutarate, 2-Oxoglutarate + Glutamine + H+, proton => Nicotinamide adenine dinucleotide phosphate + 2 Glutamate in the chloroplast. L-glutamate:NADP+ oxidoreductase (transaminating) (EC 1.4.1.13), encoded by ATBla_1_5G52220.
- Glutamate + H+, proton => 4-Aminobutanoate + CO2, carbon dioxide in the chloroplast. L-glutamate 1-carboxy-lyase (4-aminobutanoate-forming), no gene assigned. Evidence and GPR from Uniprot or BRENDA
- alpha-Ketoglutarate, 2-Oxoglutarate + H+, proton + 4-Aminobutanoate => Glutamate + Succinate semialdehyde in the chloroplast. 4-aminobutanoate:2-oxoglutarate aminotransferase, no gene assigned. Evidence and GPR from Uniprot or BRENDA
- Glutamate + Oxaloacetate => alpha-Ketoglutarate, 2-Oxoglutarate + Aspartate in the chloroplast. L-Aspartate:2-oxoglutarate aminotransferase (reversible) (EC 2.6.1.1), encoded by ATBla_1_2G22170.
- Nicotinamide adenine dinucleotide - reduced + alpha-Ketoglutarate, 2-Oxoglutarate + H+, proton + Ammonia => H2O, water + Glutamate + Nicotinamide adenine dinucleotide in the chloroplast. L-glutamate:NAD+ oxidoreductase (deaminating) (reversible), encoded by ATBla_1_5G52220. Imported from aragem model, gpr from Uniprot
- H2O, water + 2 Adenosine 5-triphosphate + CO2, carbon dioxide + Ammonia => 2 Adenosine 5-diphosphate + Orthophosphate + 3 H+, proton + Carbamoyl phosphate in the chloroplast. carbon-dioxide:ammonia ligase (ADP-forming,carbamate-phosphorylating), encoded by ATBla_1_1G36610. Imported from aragem model, gpr from Uniprot
- Aspartate + H+, proton => D-Aspartate in the chloroplast. aspartate racemase, no gene assigned. Evidence and GPR from Uniprot or BRENDA
- Glutamate + H+, proton + D-Glucosamine 6-phosphate => Glutamine + D-Fructose 6-phosphate in the chloroplast. L-glutamine:D-fructose-6-phosphate isomerase (deaminating); (reversible), no gene assigned. Evidence and GPR from Uniprot or BRENDA
- H2O, water + Glutamine => Glutamate + Ammonia in the chloroplast. L-glutamine amidohydrolase (EC 1.4.7.1, 2.6.1.85, 6.3.4.2, 6.3.5.5), encoded by ATBla_1_2G28310.
- Glutamate + Oxaloacetate => alpha-Ketoglutarate, 2-Oxoglutarate + Aspartate in the chloroplast. L-Aspartate:2-oxoglutarate aminotransferase (reversible) (EC 2.6.1.1), encoded by ATBla_1_4G38830.
- alpha-Ketoglutarate, 2-Oxoglutarate + Aspartate => Glutamate + Oxaloacetate in the chloroplast. L-Aspartate:2-oxoglutarate aminotransferase (EC 2.6.1.1), encoded by ATBla_1_2G22170.
- Diphosphate, Pyrophosphate + Glutamate + 5-phospho-beta-D-ribosylaminium => H2O, water + Glutamine + 5-Phosphoribosyl 1-pyrophosphate in the chloroplast. 5-phosphoribosylamine:diphosphate phospho-alpha-D-ribosyltransferase (glutamate-amidating) (EC 2.4.2.14), encoded by ATBla_1_2G16860.
- H2O, water + Glutamine => Glutamate + Ammonia in the chloroplast. L-glutamine amidohydrolase (EC 1.4.7.1, 2.6.1.85, 6.3.4.2, 6.3.5.5), encoded by ATBla_1_2G40390.
- Diphosphate, Pyrophosphate + Glutamate + 5-phospho-beta-D-ribosylaminium => H2O, water + Glutamine + 5-Phosphoribosyl 1-pyrophosphate in the chloroplast. 5-phosphoribosylamine:diphosphate phospho-alpha-D-ribosyltransferase (glutamate-amidating) (EC 2.4.2.14), encoded by ATBla_1_4G41720.
- H2O, water + Glutamine => Glutamate + Ammonia in the chloroplast. L-glutamine amidohydrolase (EC 1.4.7.1, 2.6.1.85, 6.3.4.2, 6.3.5.5), encoded by ATBla_1_5G13020.
- Diphosphate, Pyrophosphate + Glutamate + 5-phospho-beta-D-ribosylaminium => H2O, water + Glutamine + 5-Phosphoribosyl 1-pyrophosphate in the chloroplast. 5-phosphoribosylamine:diphosphate phospho-alpha-D-ribosyltransferase (glutamate-amidating) (EC 2.4.2.14), encoded by ATBla_1_4G45740.
- H2O, water + Glutamine => Glutamate + Ammonia in the chloroplast. L-glutamine amidohydrolase (EC 1.4.7.1, 2.6.1.85, 6.3.4.2, 6.3.5.5), encoded by ATBla_1_5G52220.
- Glutamate + Succinate semialdehyde => alpha-Ketoglutarate, 2-Oxoglutarate + H+, proton + 4-Aminobutanoate in the chloroplast. 4-aminobutanoate:2-oxoglutarate aminotransferase (reversible), no gene assigned. Evidence and GPR from Uniprot or BRENDA
- alpha-Ketoglutarate, 2-Oxoglutarate + Aspartate => Glutamate + Oxaloacetate in the chloroplast. L-Aspartate:2-oxoglutarate aminotransferase (EC 2.6.1.1), encoded by ATBla_1_4G38830.
- Oxaloacetate + L-Alanine => Pyruvate + Aspartate in the chloroplast. Asp aminotransferase (EC 2.6.1.12), encoded by ATBla_1_2G22170.
- Pyruvate + Aspartate => Oxaloacetate + L-Alanine in the chloroplast. Asp aminotransferase (reversible) (EC 2.6.1.12), encoded by ATBla_1_2G22170.
- Oxaloacetate + L-Alanine => Pyruvate + Aspartate in the chloroplast. Asp aminotransferase (EC 2.6.1.12), encoded by ATBla_1_4G38830.
- Pyruvate + Aspartate => Oxaloacetate + L-Alanine in the chloroplast. Asp aminotransferase (reversible) (EC 2.6.1.12), encoded by ATBla_1_4G38830.
- H2O, water + O2, oxygen + Aspartate => Hydrogen peroxide + Oxaloacetate + Ammonia in the chloroplast. L-Aspartic acid:oxygen oxidoreductase (deaminating) (EC 1.4.3.16), encoded by ATBla_1_5G22680.
- H2O, water + Adenosine 5-triphosphate + Aspartate + Glutamine => Adenosine 5-monophosphate + Diphosphate, Pyrophosphate + Glutamate + H+, proton + L-Asparagine in the chloroplast. L-aspartate:L-glutamine amido-ligase (AMP-forming) (EC 6.3.5.4), no gene assigned.
- H2O, water + L-Asparagine => Aspartate + Ammonia in the chloroplast. L-asparagine amidohydrolase, no gene assigned. Evidence and GPR from Uniprot or BRENDA
- Adenosine 5-triphosphate + Aspartate + L-Citrulline => Adenosine 5-monophosphate + Diphosphate, Pyrophosphate + N-(L-Arginino)succinate in the chloroplast. L-Citrulline:L-aspartate ligase (AMP-forming) (EC 6.3.4.5), encoded by ATBla_1_4G31680.
- H2O, water + 2-Oxoglutaramate => alpha-Ketoglutarate, 2-Oxoglutarate + H+, proton + Ammonia in the chloroplast. 2-oxoglutaramate amidohydrolase, encoded by ATBla_1_5G20340. Imported from aragem model, gpr from Uniprot
- H2O, water + 2-Oxosuccinamate => Oxaloacetate + H+, proton + Ammonia in the chloroplast. 2-oxosuccinamate amidohydrolase, encoded by ATBla_1_5G20340. Imported from aragem model, gpr from Uniprot
- H2O, water + Succinate semialdehyde + Nicotinamide adenine dinucleotide => Nicotinamide adenine dinucleotide - reduced + Succinate + H+, proton in the chloroplast. succinate-semialdehyde:NAD+ oxidoreductase, no gene assigned. Evidence and GPR from Uniprot or BRENDA
- H2O, water + Glutamine + 5-Phosphoribosyl 1-pyrophosphate => Diphosphate, Pyrophosphate + Glutamate + 5-phospho-beta-D-ribosylaminium in the chloroplast. 5-phosphoribosylamine:diphosphate phospho-alpha-D-ribosyltransferase (glutamate-amidating) (reversible) (EC 2.4.2.14), encoded by ATBla_1_2G16860.
- H2O, water + Glutamine + 5-Phosphoribosyl 1-pyrophosphate => Diphosphate, Pyrophosphate + Glutamate + 5-phospho-beta-D-ribosylaminium in the chloroplast. 5-phosphoribosylamine:diphosphate phospho-alpha-D-ribosyltransferase (glutamate-amidating) (reversible) (EC 2.4.2.14), encoded by ATBla_1_4G41720.
- H2O, water + Glutamine + 5-Phosphoribosyl 1-pyrophosphate => Diphosphate, Pyrophosphate + Glutamate + 5-phospho-beta-D-ribosylaminium in the chloroplast. 5-phosphoribosylamine:diphosphate phospho-alpha-D-ribosyltransferase (glutamate-amidating) (reversible) (EC 2.4.2.14), encoded by ATBla_1_4G45740.
- Glutamine + D-Fructose 6-phosphate => Glutamate + H+, proton + D-Glucosamine 6-phosphate in the chloroplast. L-glutamine:D-fructose-6-phosphate isomerase (deaminating);, no gene assigned. Evidence and GPR from Uniprot or BRENDA
- adenylo-succinate => Adenosine 5-monophosphate + Fumarate in the chloroplast. N6-(1,2-dicarboxyethyl)AMP AMP-lyase (fumarate-forming) (EC 4.3.2.2), encoded by ATBla_1_4G25630.

Genes: ATBla_1_5G52220, ATBla_1_1G36610, ATBla_1_2G28310, ATBla_1_2G40390, ATBla_1_5G13020, ATBla_1_5G20340, ATBla_1_2G22170, ATBla_1_4G38830, ATBla_1_5G22680, ATBla_1_2G16860, ATBla_1_4G41720, ATBla_1_4G45740, ATBla_1_1G41400, ATBla_1_4G25630, ATBla_1_5G19280, ATBla_1_4G31680